Cardiolipin Biosynthesis CL(i-12:0/a-15:0/a-21:0/a-21:0)[rac] (SMP0544341)

Organism: Bos taurus
Category: Metabolite Pathway / Metabolic
Propagated by homology from SMP0362706

Description:
Cardiolipin (CL) is an important component of the inner mitochondrial membrane where it constitutes about 20% of the total lipid composition. It is essential for the optimal function of numerous enzymes that are involved in mitochondrial energy metabolism (Wikipedia). Cardiolipin biosynthesis occurs mainly in the mitochondria, but there also exists an alternative synthesis route for CDP-diacylglycerol that takes place in the endoplasmic reticulum. This second route may supplement this pathway. All membrane-localized enzymes are coloured dark green in the image. First, dihydroxyacetone phosphate (or glycerone phosphate) from glycolysis is used by the cytosolic enzyme glycerol-3-phosphate dehydrogenase [NAD(+)] to synthesize sn-glycerol 3-phosphate. Second, the mitochondrial outer membrane enzyme glycerol-3-phosphate acyltransferase esterifies an acyl-group to the sn-1 position of sn-glycerol 3-phosphate to form 1-acyl-sn-glycerol 3-phosphate (lysophosphatidic acid or LPA). Third, the enzyme 1-acyl-sn-glycerol-3-phosphate acyltransferase converts LPA into phosphatidic acid (PA or 1,2-diacyl-sn-glycerol 3-phosphate) by esterifying an acyl-group to the sn-2 position of the glycerol backbone. PA is then transferred to the inner mitochondrial membrane to continue cardiolipin synthesis. Fourth, magnesium-dependent phosphatidate cytidylyltransferase catalyzes the conversion of PA into CDP-diacylglycerol. Fifth, CDP-diacylglycerol--glycerol-3-phosphate 3-phosphatidyltransferase synthesizes phosphatidylglycerophosphate (PGP). Sixth, phosphatidylglycerophosphatase and protein-tyrosine phosphatase dephosphorylates PGP to form phosphatidylglycerol (PG). Last, cardiolipin synthase catalyzes the synthesis of cardiolipin by transferring a phosphatidyl group from a second CDP-diacylglycerol to PG. It requires a divalent metal cation cofactor.

Reactions among these elements:
1. Dihydroxyacetone phosphate + NADH => Glycerol 3-phosphate + NAD; catalysed by Glycerol-3-phosphate dehydrogenase [NAD(+)], cytoplasmic (GPD1)
2. Isododecanoyl-CoA + Glycerol 3-phosphate => Coenzyme A + LysoPA(i-12:0/0:0); catalysed by Glycerol-3-phosphate acyltransferase
3. LysoPA(i-12:0/0:0) + Anteisopentadecanoyl-CoA => PA(i-12:0/a-15:0) + Coenzyme A; catalysed by 1-Acyl-sn-glycerol-3-phosphate acyltransferase epsilon
4. Cytidine triphosphate + PA(i-12:0/a-15:0) => Pyrophosphate + CDP-DG(i-12:0/a-15:0); catalysed by Phosphatidate cytidylyltransferase 2
5. CDP-DG(i-12:0/a-15:0) + Glycerol 3-phosphate => PGP(i-12:0/a-15:0) + Cytidine monophosphate; catalysed by CDP-diacylglycerol--glycerol-3-phosphate 3-phosphatidyltransferase, mitochondrial

Proteins:
Glycerol-3-phosphate dehydrogenase [NAD(+)], cytoplasmic (GPD1, Q5EA88); Glycerol-3-phosphate dehydrogenase [NAD(+)], cytoplasmic (GPD1, Q2HJE6); Phosphatidate cytidylyltransferase 2 (CDS2, A0JNC1); CDP-diacylglycerol--glycerol-3-phosphate 3-phosphatidyltransferase, mitochondrial (PGS1, Q2KJ28); Glycerol-3-phosphate acyltransferase; 1-Acyl-sn-glycerol-3-phosphate acyltransferase epsilon; Phosphatidylglycerophosphatase and protein-tyrosine phosphatase 1; Cardiolipin synthase

Genes in the diagram:
GPAM, AGPAT4, PTPMT1, CRLS1

Metabolites:
Anteisopentadecanoyl-CoA; CDP-DG(a-21:0/a-21:0); CDP-DG(i-12:0/a-15:0); Coenzyme A; Cytidine monophosphate; Cytidine triphosphate; Dihydroxyacetone phosphate; Glycerol 3-phosphate; Hydrogen Ion; Isododecanoyl-CoA; LysoPA(i-12:0/0:0); NAD; NADH; PA(i-12:0/a-15:0); PG(16:0/16:0); PGP(i-12:0/a-15:0); Phosphate; Pyrophosphate; Water

References:
PMID 16305752, PMID 16276094, PMID 19393038